One subsystem of Path2Models BMID000000142040, a genome-scale metabolic model of Thermotoga petrophila (strain RKU-1 / ATCC BAA-488 / DSM 13995): 26 reactions and 51 genes.
The model assigns no subsystems; reactions are grouped by the KEGG pathway of their KEGG reaction, so a group may be only a fragment of its pathway. Arrows are two-way because the pipeline did not curate directions.

- (6S)-5,6,7,8-tetrahydrofolate + N-formylmethionyl-tRNA(fMet) <=> 10-formyltetrahydrofolate(2-) + Met-tRNA(Met) in the intracellular. 10-Formyltetrahydrofolate:L-methionyl-tRNA N-formyltransferase (EC 2.1.2.9), encoded by Tpet_0393.
- H(+) + diphosphate(3-) + AMP + Met-tRNA(Met) <=> ATP + L-methionine zwitterion + tRNA(Met) in the intracellular. L-Methionine:tRNAMet ligase (AMP-forming) (EC 6.1.1.10), encoded by Tpet_1659 or MetaCyc_GHJI_1710_MONOMER.
- H(+) + ATP + L-cysteine zwitterion + tRNA(Cys) <=> diphosphate(3-) + AMP + L-cysteinyl-tRNA(Cys) in the intracellular. L-Cysteine:tRNA(Cys) ligase (AMP-forming) (EC 6.1.1.16), encoded by Tpet_0210 or MetaCyc_GHJI_215_MONOMER.
- ATP + L-glutamate + tRNA(Glu) <=> diphosphate(3-) + AMP + L-glutamyl-tRNA(Glu) in the intracellular. L-glutamate:tRNA(Glu) ligase (AMP-forming) (EC 6.1.1.17, 6.1.1.24), encoded by Tpet_0922 or Tpet_1432 or MetaCyc_GHJI_952_MONOMER or MetaCyc_GHJI_1478_MONOMER.
- H2O + ATP + L-glutamine zwitterion + L-glutamyl-tRNA(Glu) <=> 2 H(+) + ADP + L-glutamate + Gln-tRNA(Gln) + phosphate in the intracellular. Glu-tRNA(Gln):L-glutamine amido-ligase(ADP-forming) (EC 6.3.5.7), encoded by Tpet_0672 or Tpet_1498 or Tpet_1499 or MetaCyc_GHJI_688_MONOMER or MetaCyc_GHJI_1546_MONOMER or MetaCyc_GHJI_1547_MONOMER.
- H(+) + diphosphate(3-) + AMP + Gln-tRNA(Gln) <=> ATP + L-glutamine zwitterion + tRNA(Gln) in the intracellular. L-Glutamine:tRNA(Gln) ligase (AMP-forming) (EC 6.1.1.18), no gene assigned.
- H2O + ATP + L-glutamine zwitterion + L-aspartyl-tRNA(Asn) <=> 2 H(+) + ADP + L-glutamate + Asn-tRNA(Asn) + phosphate in the intracellular. Asp-tRNA(Asn):L-glutamine amido-ligase (ADP-forming) (EC 6.3.5.6), encoded by Tpet_0672 or Tpet_1498 or Tpet_1499 or MetaCyc_GHJI_688_MONOMER.
- H(+) + diphosphate(3-) + AMP + Asn-tRNA(Asn) <=> L-asparagine zwitterion + ATP + tRNA(Asn) in the intracellular. L-Asparagine:tRNA(Asn) ligase (AMP-forming) (EC 6.1.1.22), no gene assigned.
- ATP + L-aspartate(1-) + tRNA(Asn) <=> diphosphate(3-) + AMP + L-aspartyl-tRNA(Asn) in the intracellular. L-Aspartate:tRNAAsp ligase (AMP-forming) (EC 6.1.1.-, 6.1.1.23), no gene assigned.
- ATP + L-aspartate(1-) + tRNA(Asp) <=> diphosphate(3-) + AMP + L-aspartyl-tRNA(Asn) in the intracellular. L-Aspartate:tRNA(Asp) ligase (AMP-forming) (EC 6.1.1.12, 6.1.1.23), encoded by Tpet_1353 or MetaCyc_GHJI_1394_MONOMER.
- H(+) + diphosphate(3-) + AMP + L-isoleucyl-tRNA(Ile) <=> L-isoleucine zwitterion + ATP + tRNA(Ile) in the intracellular. L-Isoleucine:tRNA(Ile) ligase (AMP-forming) (EC 6.1.1.5), encoded by Tpet_1422 or MetaCyc_GHJI_1468_MONOMER.
- H(+) + diphosphate(3-) + AMP + L-histidyl-tRNA(His) <=> L-histidine zwitterion + ATP + tRNA(His) in the intracellular. L-Histidine:tRNA(His) ligase (AMP-forming) (EC 6.1.1.21), encoded by Tpet_1653 or Tpet_1707 or MetaCyc_GHJI_1704_MONOMER.
- H(+) + diphosphate(3-) + AMP + L-phenylalanyl-tRNA(Phe) <=> ATP + tRNA(Phe) + L-phenylalanine in the intracellular. L-Phenylalanine:tRNA(Ala) ligase (AMP-forming) (EC 6.1.1.20), encoded by Tpet_0105 or Tpet_0106 or MetaCyc_GHJI_107_MONOMER or MetaCyc_GHJI_106_MONOMER.
- 2 H(+) + diphosphate(3-) + AMP + Arg-tRNA(Arg) <=> ATP + L-argininium(1+) + tRNA(Arg) in the intracellular. L-Arginine:tRNA(Arg) ligase (AMP-forming) (EC 6.1.1.19), encoded by Tpet_1650 or MetaCyc_GHJI_1701_MONOMER.
- H(+) + diphosphate(3-) + AMP + glycyl-tRNA(Gly) <=> glycine + ATP + tRNA(Gly) in the intracellular. glycine:tRNA(Gly) ligase (AMP-forming) (EC 6.1.1.14), encoded by Tpet_0707 or Tpet_0708 or MetaCyc_GHJI_723_MONOMER or MetaCyc_GHJI_724_MONOMER.
- H(+) + diphosphate(3-) + AMP + L-seryl-tRNA(Ser) <=> ATP + L-serine + tRNA(Ser) in the intracellular. L-Serine:tRNA(Ser) ligase (AMP-forming) (EC 6.1.1.11), encoded by Tpet_1404 or MetaCyc_GHJI_1448_MONOMER.
- H(+) + ATP + L-serine + tRNA(Sec) <=> diphosphate(3-) + AMP + L-seryl-tRNA(Sec) in the intracellular. L-serine:tRNASec ligase (AMP-forming) (EC 6.1.1.11), encoded by Tpet_1404 or MetaCyc_GHJI_1448_MONOMER.
- H(+) + diphosphate(3-) + AMP + L-valyl-tRNA(Val) <=> L-valine zwitterion + ATP + tRNA(Val) in the intracellular. L-Valine:tRNAVal ligase (AMP-forming) (EC 6.1.1.9), encoded by Tpet_1102 or MetaCyc_GHJI_1135_MONOMER.
- H(+) + diphosphate(3-) + AMP + Ala-tRNA(Ala) <=> ATP + L-alanine zwitterion + tRNA(Ala) in the intracellular. L-Alanine:tRNA(Ala) ligase (AMP-forming) (EC 6.1.1.7), encoded by Tpet_1387 or MetaCyc_GHJI_1051_MONOMER or MetaCyc_GHJI_1429_MONOMER.
- H(+) + ATP + L-lysinium(1+) + MNXM95609 <=> diphosphate(3-) + AMP + L-lysyl-tRNA(Lys) in the intracellular. L-Lysine:tRNALys ligase (AMP-forming) (EC 6.1.1.6), encoded by Tpet_1001 or MetaCyc_GHJI_1031_MONOMER.
- H(+) + diphosphate(3-) + AMP + Leu-tRNA(Leu) <=> L-leucine zwitterion + ATP + tRNA(Leu) in the intracellular. L-Leucine:tRNA(Leu) ligase (AMP-forming) (EC 6.1.1.4), encoded by Tpet_0757 or MetaCyc_GHJI_786_MONOMER.
- H(+) + diphosphate(3-) + AMP + L-threonyl-tRNA(Thr) <=> L-threonine zwitterion + ATP + tRNA(Thr) in the intracellular. L-Threonine:tRNA(Thr) ligase (AMP-forming) (EC 6.1.1.3), encoded by Tpet_0189 or MetaCyc_GHJI_193_MONOMER.
- H(+) + diphosphate(3-) + AMP + L-tryptophyl-tRNA(Trp) <=> ATP + tRNA(Trp) + L-tryptophan zwitterion in the intracellular. L-Tryptophan -tRNA(Trp) ligase (AMP-forming) (EC 6.1.1.2), encoded by Tpet_0428 or MetaCyc_GHJI_433_MONOMER.
- H(+) + diphosphate(3-) + AMP + L-tyrosyl-tRNA(Tyr) <=> ATP + L-tyrosine zwitterion + tRNA(Tyr) in the intracellular. L-Tyrosine:tRNA(Tyr) ligase (AMP-forming) (EC 6.1.1.1), encoded by Tpet_0442 or MetaCyc_GHJI_450_MONOMER.
- H(+) + diphosphate(3-) + AMP + L-prolyl-tRNA(Pro) <=> L-proline + ATP + tRNA(Pro) in the intracellular. L-proline:tRNA(Pro) ligase (AMP-forming) (EC 6.1.1.15), encoded by Tpet_0408 or MetaCyc_GHJI_412_MONOMER.
- H(+) + ATP + tRNA(Gln) + L-glutamate <=> diphosphate(3-) + AMP + L-glutamyl-tRNA(Glu) in the intracellular. L-Glutamate:tRNA(Gln) ligase (AMP-forming) (EC 6.1.1.24), encoded by Tpet_1432 or MetaCyc_GHJI_1478_MONOMER.

Genes: Tpet_0393, Tpet_0922, Tpet_1432, MetaCyc_GHJI_952_MONOMER, MetaCyc_GHJI_1478_MONOMER, Tpet_1422, MetaCyc_GHJI_1468_MONOMER, Tpet_1653, Tpet_1707, MetaCyc_GHJI_1704_MONOMER, Tpet_0105, Tpet_0106, MetaCyc_GHJI_107_MONOMER, MetaCyc_GHJI_106_MONOMER, Tpet_1650, MetaCyc_GHJI_1701_MONOMER, Tpet_0210, MetaCyc_GHJI_215_MONOMER, Tpet_0707, Tpet_0708, MetaCyc_GHJI_723_MONOMER, MetaCyc_GHJI_724_MONOMER, Tpet_1353, MetaCyc_GHJI_1394_MONOMER, Tpet_1404, MetaCyc_GHJI_1448_MONOMER, Tpet_1659, MetaCyc_GHJI_1710_MONOMER, Tpet_1102, MetaCyc_GHJI_1135_MONOMER, Tpet_1387, MetaCyc_GHJI_1051_MONOMER, MetaCyc_GHJI_1429_MONOMER, Tpet_1001, MetaCyc_GHJI_1031_MONOMER, Tpet_0757, MetaCyc_GHJI_786_MONOMER, Tpet_0189, MetaCyc_GHJI_193_MONOMER, Tpet_0428, MetaCyc_GHJI_433_MONOMER, Tpet_0442, MetaCyc_GHJI_450_MONOMER, Tpet_0408, MetaCyc_GHJI_412_MONOMER, Tpet_0672, Tpet_1498, Tpet_1499, MetaCyc_GHJI_688_MONOMER, MetaCyc_GHJI_1546_MONOMER, MetaCyc_GHJI_1547_MONOMER

Subsystem: Aminoacyl-tRNA biosynthesis